AGORA2 Acinetobacter baumannii AB 2009 04 02 7: Peptide metabolism
Organism: Acinetobacter baumannii AB 2009 04 02 7
18 reactions and 6 genes.

1. Hydrolysis of L-alanyl-L-aspartate (ALAASP1c), EC 3.4.11.23
   L-alanyl-L-aspartate + Water <=> L-alanine + L-aspartate  (cytosol)
   Genes: (B760_RS0107355 or B760_RS0109555) or B760_RS0118835 or (B760_RS0103260 or B760_RS0107200) or B760_RS0105560

2. Hydrolysis of L-alanyl-L-glutamine (ALAGLN1c), EC 3.4.11.23
   L-alanyl-L-glutamine + Water <=> L-alanine + L-glutamine  (cytosol)
   Genes: (B760_RS0109555 or B760_RS0107355) or B760_RS0118835 or (B760_RS0107200 or B760_RS0103260) or B760_RS0105560

3. Hydrolysis of L-alanyl-L-glutamate (ALAGLU1c), EC 3.4.11.23
   L-alanyl-L-glutamate + Water <=> L-alanine + L-glutamate  (cytosol)
   Genes: (B760_RS0109555 or B760_RS0107355) or B760_RS0118835 or (B760_RS0103260 or B760_RS0107200) or B760_RS0105560

4. Hydrolysis of L-alanylglycine (ALAGLY1c), EC 3.4.11.23
   L-alanylglycine + Water <=> L-alanine + Glycine  (cytosol)
   Genes: (B760_RS0109555 or B760_RS0107355) or B760_RS0118835 or (B760_RS0107200 or B760_RS0103260) or B760_RS0105560

5. Hydrolysis of L-alanyl-L-histidine (ALAHIS1c), EC 3.4.11.23
   L-alanyl-L-histidine + Water <=> L-alanine + L-histidine  (cytosol)
   Genes: (B760_RS0107355 or B760_RS0109555) or B760_RS0118835 or (B760_RS0103260 or B760_RS0107200) or B760_RS0105560

6. Hydrolysis of L-alanyl-L-leucine (ALALEU1c), EC 3.4.11.23
   L-alanyl-L-leucine + Water <=> L-alanine + L-leucine  (cytosol)
   Genes: (B760_RS0109555 or B760_RS0107355) or B760_RS0118835 or (B760_RS0103260 or B760_RS0107200) or B760_RS0105560

7. Hydrolysis of L-alanyl-L-threonine (ALATHR1c), EC 3.4.11.23
   L-alanyl-L-threonine + Water <=> L-alanine + L-threonine  (cytosol)
   Genes: (B760_RS0109555 or B760_RS0107355) or B760_RS0118835 or (B760_RS0103260 or B760_RS0107200) or B760_RS0105560

8. Hydrolysis of L-methionyl-L-alanine (METALA1c), EC 3.4.11.23
   Water + L-methionyl-L-alanine <=> L-alanine + L-methionine  (cytosol)
   Genes: (B760_RS0107355 or B760_RS0109555) or B760_RS0118835 or (B760_RS0107200 or B760_RS0103260) or B760_RS0105560

9. Hydrolysis of Glycyl-L-methionine (GLYMET1c), EC 3.4.11.23
   Glycyl-L-methionine + Water <=> Glycine + L-methionine  (cytosol)
   Genes: (B760_RS0107355 or B760_RS0109555) or B760_RS0118835 or (B760_RS0103260 or B760_RS0107200) or B760_RS0105560

10. Hydrolysis of Glycyl-L-asparagine (GLYASN1c), EC 3.4.11.23
   Glycyl-L-asparagine + Water <=> L-asparagine + Glycine  (cytosol)
   Genes: (B760_RS0109555 or B760_RS0107355) or B760_RS0118835 or (B760_RS0107200 or B760_RS0103260) or B760_RS0105560

11. Hydrolysis of Glycyl-L-aspartate (GLYASP1c), EC 3.4.11.23
   Glycyl-L-aspartate + Water <=> L-aspartate + Glycine  (cytosol)
   Genes: (B760_RS0109555 or B760_RS0107355) or B760_RS0118835 or (B760_RS0103260 or B760_RS0107200) or B760_RS0105560

12. Hydrolysis of Glycyl-L-glutamine (GLYGLN1c), EC 3.4.11.23
   Glycyl-L-glutamine + Water <=> L-glutamine + Glycine  (cytosol)
   Genes: (B760_RS0107355 or B760_RS0109555) or B760_RS0118835 or (B760_RS0103260 or B760_RS0107200) or B760_RS0105560

13. Hydrolysis of Glycyl-L-glutamate (GLYGLU1c), EC 3.4.11.23
   Glycyl-L-glutamate + Water <=> L-glutamate + Glycine  (cytosol)
   Genes: (B760_RS0107355 or B760_RS0109555) or B760_RS0118835 or (B760_RS0107200 or B760_RS0103260) or B760_RS0105560

14. Hydrolysis of Glycylleucine (GLYLEUHYDROc), EC 3.4.11.2
   Glycylleucine + Water <=> Glycine + L-leucine  (cytosol)
   Genes: (B760_RS0107355 or B760_RS0109555) or B760_RS0118835 or (B760_RS0107200 or B760_RS0103260) or B760_RS0105560

15. Hydrolysis of Glycylphenylalanine (GLYPHEHYc), EC 3.4.11.2
   Glycylphenylalanine + Water <=> Glycine + L-phenylalanine  (cytosol)
   Genes: (B760_RS0107355 or B760_RS0109555) or B760_RS0118835 or (B760_RS0107200 or B760_RS0103260) or B760_RS0105560

16. Hydrolysis of Prolylglycine (GLYPROPRO1c), EC 3.4.13.18
   Glycylproline + Water <=> Glycine + L-proline  (cytosol)
   Genes: (B760_RS0107355 or B760_RS0109555) or B760_RS0118835 or (B760_RS0107200 or B760_RS0103260) or B760_RS0105560

17. Hydrolysis of Glycyl-L-tyrosine (GLYTYR1c), EC 3.4.11.23
   Glycyl-L-tyrosine + Water <=> Glycine + L-tyrosine  (cytosol)
   Genes: (B760_RS0109555 or B760_RS0107355) or B760_RS0118835 or (B760_RS0103260 or B760_RS0107200) or B760_RS0105560

18. Gly-Cys aminopeptidase (AMPTASEGC)
   Gly-Cys + Water => L-cysteine + Glycine  (cytosol)
   Genes: (B760_RS0107355 or B760_RS0109555) or B760_RS0118835 or (B760_RS0103260 or B760_RS0107200) or B760_RS0105560